Nitrogen metabolism - Lacticaseibacillus paracasei Zhang
KEGG pathway lcz00910
Organism: Lacticaseibacillus paracasei Zhang (Prokaryotes > Bacteria > Bacilli > Lacticaseibacillus)
The steps and any description are KEGG's general ones. This genome's genes are matched to them by orthology.
Class: Metabolism > Energy metabolism

Reactions
* Ammonia => L-Glutamine. ATP + L-Glutamate + Ammonia <=> ADP + Orthophosphate + L-Glutamine (R00253, EC 6.3.1.2). Catalysed by glutamine synthetase: LCAZH_0470, LCAZH_1642.
* L-Glutamate <=> Ammonia. L-Glutamate + NADP+ + H2O <=> 2-Oxoglutarate + Ammonia + NADPH + H+ (R00248, EC 1.4.1.13, 1.4.1.4). Catalysed by glutamate dehydrogenase (NADP+): LCAZH_0556; glutamate synthase (NADPH) large chain: LCAZH_2519; glutamate synthase (NADPH) small chain: LCAZH_2518.
* L-Glutamine => L-Glutamate. 2 L-Glutamate + NADP+ <=> L-Glutamine + 2-Oxoglutarate + NADPH + H+ (R00114, EC 1.4.1.13). Catalysed by glutamate synthase (NADPH) large chain: LCAZH_2519; glutamate synthase (NADPH) small chain: LCAZH_2518.
* CO2 => HCO3-. HCO3- + H+ <=> CO2 + H2O (R10092, EC 4.2.1.1). Catalysed by carbonic anhydrase: LCAZH_0573.
